Cardiolipin Biosynthesis CL(16:0/a-17:0/i-17:0/18:0) (SMP0208433)

Organism: Homo sapiens
Category: Metabolic

Description:
Cardiolipin (CL) is an important component of the inner mitochondrial membrane where it constitutes about 20% of the total lipid composition. It is essential for the optimal function of numerous enzymes that are involved in mitochondrial energy metabolism (Wikipedia). Cardiolipin biosynthesis occurs mainly in the mitochondria, but there also exists an alternative synthesis route for CDP-diacylglycerol that takes place in the endoplasmic reticulum. This second route may supplement this pathway. All membrane-localized enzymes are coloured dark green in the image. First, dihydroxyacetone phosphate (or glycerone phosphate) from glycolysis is used by the cytosolic enzyme glycerol-3-phosphate dehydrogenase [NAD(+)] to synthesize sn-glycerol 3-phosphate. Second, the mitochondrial outer membrane enzyme glycerol-3-phosphate acyltransferase esterifies an acyl-group to the sn-1 position of sn-glycerol 3-phosphate to form 1-acyl-sn-glycerol 3-phosphate (lysophosphatidic acid or LPA). Third, the enzyme 1-acyl-sn-glycerol-3-phosphate acyltransferase converts LPA into phosphatidic acid (PA or 1,2-diacyl-sn-glycerol 3-phosphate) by esterifying an acyl-group to the sn-2 position of the glycerol backbone. PA is then transferred to the inner mitochondrial membrane to continue cardiolipin synthesis. Fourth, magnesium-dependent phosphatidate cytidylyltransferase catalyzes the conversion of PA into CDP-diacylglycerol. Fifth, CDP-diacylglycerol--glycerol-3-phosphate 3-phosphatidyltransferase synthesizes phosphatidylglycerophosphate (PGP). Sixth, phosphatidylglycerophosphatase and protein-tyrosine phosphatase dephosphorylates PGP to form phosphatidylglycerol (PG). Last, cardiolipin synthase catalyzes the synthesis of cardiolipin by transferring a phosphatidyl group from a second CDP-diacylglycerol to PG. It requires a divalent metal cation cofactor.

References:
PMID 16678169, PMID 21173190, PMID 22409430, PMID 18238778, PMID 16460752, PMID 24549054, PMID 7772607, PMID 14702039, PMID 17974005